KBase model GCF_000960975.1: Lipopolysaccharide Biosynthesis / Recycling
Organism: Martelella endophytica
10 reactions.
The model file names no subsystems; reactions are grouped by the subsystem or pathway that their identifiers have in BiGG, VMH, KEGG or MetaCyc, so a group may be only a fragment of its pathway.

- ATP + heptosyl-heptosyl-kdo2-lipidA -> ADP + 4 H+ + phospho-heptosyl-heptosyl-kdo2-lipidA in the cytosol. LPS heptose kinase I (LPS core synthesis), no gene assigned.
- ADP-L-glycero-D-manno-heptose + phospho-heptosyl-heptosyl-kdo2-lipidA -> ADP + heptosyl-phospho-heptosyl-heptosyl-kdo2-lipidA in the cytosol. heptosyltransferase III (LPS core synthesis), no gene assigned.
- ATP + heptosyl-phospho-heptosyl-heptosyl-kdo2-lipidA -> ADP + H+ + phospho-heptosyl-phospho-heptosyl-heptosyl-kdo2-lipidA in the cytosol. LPS heptose kinase II (LPS core synthesis), no gene assigned.
- CMP-KDO + phospho-heptosyl-phospho-heptosyl-heptosyl-kdo2-lipidA -> CMP + H+ + kdo-phospho-heptosyl-phospho-heptosyl-heptosyl-kdo2-lipidA in the cytosol. 3-deoxy-D-manno-octulosonic acid transferase III (LPS core biosynthesis), no gene assigned.
- 4 H+ + dTDP-rhamnose + kdo-phospho-heptosyl-phospho-heptosyl-heptosyl-kdo2-lipidA -> dTDP + inner core oligosaccharide lipid A in the cytosol. rhamnosyltransferase I (LPS core biosynthesis), no gene assigned.
- UDP-glucose + inner core oligosaccharide lipid A -> UDP + 4 H+ + glucosyl-inner core oligosaccharide lipid A in the cytosol. glucosyltransferase I (LPS core synthesis), no gene assigned.
- UDP-glucose + glucosyl-inner core oligosaccharide lipid A -> UDP + galactosyl-glucosyl-inner core oligosaccharide lipid A in the cytosol. galactosyltransferase I (LPS core synthesis), no gene assigned.
- UDP-glucose + galactosyl-glucosyl-inner core oligosaccharide lipid A -> UDP + glucosyl-galactosyl-glucosyl-inner core oligosaccharide lipid A in the cytosol. glucosyltransferase II (LPS core synthesis), no gene assigned.
- UDP-glucose + glucosyl-galactosyl-glucosyl-inner core oligosaccharide lipid A -> UDP + glucosyl-glucosyl-galactosyl-glucosyl-inner core oligosaccharide lipid A in the cytosol. glucosyltransferase III (LPS core synthesis), no gene assigned.
- ADP-L-glycero-D-manno-heptose + glucosyl-glucosyl-galactosyl-glucosyl-inner core oligosaccharide lipid A -> ADP + core oligosaccharide lipid A in the cytosol. heptosyltransferase IV (LPS core synthesis), no gene assigned.